Cardiolipin Biosynthesis CL(13:0/i-16:0/17:0/22:0) (SMP0272416)

Organism: Mus musculus
Category: Metabolite Pathway / Metabolic

Description:
Cardiolipin (CL) is an important component of the inner mitochondrial membrane where it constitutes about 20% of the total lipid composition. It is essential for the optimal function of numerous enzymes that are involved in mitochondrial energy metabolism (Wikipedia). Cardiolipin biosynthesis occurs mainly in the mitochondria, but there also exists an alternative synthesis route for CDP-diacylglycerol that takes place in the endoplasmic reticulum. This second route may supplement this pathway. All membrane-localized enzymes are coloured dark green in the image. First, dihydroxyacetone phosphate (or glycerone phosphate) from glycolysis is used by the cytosolic enzyme glycerol-3-phosphate dehydrogenase [NAD(+)] to synthesize sn-glycerol 3-phosphate. Second, the mitochondrial outer membrane enzyme glycerol-3-phosphate acyltransferase esterifies an acyl-group to the sn-1 position of sn-glycerol 3-phosphate to form 1-acyl-sn-glycerol 3-phosphate (lysophosphatidic acid or LPA). Third, the enzyme 1-acyl-sn-glycerol-3-phosphate acyltransferase converts LPA into phosphatidic acid (PA or 1,2-diacyl-sn-glycerol 3-phosphate) by esterifying an acyl-group to the sn-2 position of the glycerol backbone. PA is then transferred to the inner mitochondrial membrane to continue cardiolipin synthesis. Fourth, magnesium-dependent phosphatidate cytidylyltransferase catalyzes the conversion of PA into CDP-diacylglycerol. Fifth, CDP-diacylglycerol--glycerol-3-phosphate 3-phosphatidyltransferase synthesizes phosphatidylglycerophosphate (PGP). Sixth, phosphatidylglycerophosphatase and protein-tyrosine phosphatase dephosphorylates PGP to form phosphatidylglycerol (PG). Last, cardiolipin synthase catalyzes the synthesis of cardiolipin by transferring a phosphatidyl group from a second CDP-diacylglycerol to PG. It requires a divalent metal cation cofactor.

Proteins:
Glycerol-3-phosphate dehydrogenase [NAD(+)], cytoplasmic (Gpd1, P13707); Glycerol-3-phosphate dehydrogenase [NAD(+)], cytoplasmic (Gpd1, Q5DTS5); 1-Acyl-sn-glycerol-3-phosphate acyltransferase epsilon (Agpat5, Q9D1E8); 1-acyl-sn-glycerol-3-phosphate acyltransferase epsilon (Agpat5, Q8CGN6); Phosphatidate cytidylyltransferase 2 (Cds2, Q99L43); Phosphatidate cytidylyltransferase 2 (Cds2, Q6NSU1); CDP-diacylglycerol--glycerol-3-phosphate 3-phosphatidyltransferase, mitochondrial (Pgs1, Q8BHF7); CDP-diacylglycerol--glycerol-3-phosphate 3-phosphatidyltransferase, mitochondrial (Pgs1, Q8R4R7); Phosphatidylglycerophosphatase and protein-tyrosine phosphatase 1 (Ptpmt1, Q66GT5); Phosphatidylglycerophosphatase and protein-tyrosine phosphatase 1 (Ptpmt1, Q9D622); Glycerol-3-phosphate acyltransferase

Genes in the diagram:
Gpam

Metabolites:
Coenzyme A; Cytidine monophosphate; Cytidine triphosphate; Dihydroxyacetone phosphate; Glycerol 3-phosphate; Hydrogen Ion; Isohexadecanoyl-CoA; NAD; NADH; PG(16:0/16:0); Phosphate; Pyrophosphate; Tridecanoyl-CoA; Water

Reactions among these elements:
1. Dihydroxyacetone phosphate + NADH => Glycerol 3-phosphate + NAD; catalyst: Glycerol-3-phosphate dehydrogenase [NAD(+)], cytoplasmic (Gpd1)

References:
PMID 3027100, PMID 3755721, PMID 3015943, PMID 1721057, PMID 16682971, PMID 16141072